AGORA2 Streptococcus agalactiae MRI Z1 022: Butanoate metabolism
Organism: Streptococcus agalactiae MRI Z1 022
5 reactions and 10 genes.

reaction | equation | compartment | EC | gene rule | PMID
ACLDC: acetolactate decarboxylase | (S)-2-Acetolactate + H+ → (R)-Acetoin + CO2 | cytosol | 4.1.1.5 | WP_000005484.1 or SAG0140_RS121635 | -
ACTNDH: acetoin dehydrogenase complex | (R)-Acetoin + CoA + NAD+ ⇌ Acetaldehyde + Acetyl-CoA + H+ + NADH | cytosol | 2.3.1.190 | SAG0140_RS122465 and SAG0140_RS122470 and SAG0140_RS122480 and SAG0140_RS122475 | -
BTDD_RR: R R butanediol dehydrogenase | R R 2 3 Butanediol + NAD+ ⇌ (R)-Acetoin + H+ + NADH | cytosol | 1.1.1.4 | SAG0140_RS113245 | -
PHPB2i: acetoacetyl-CoA reductase reversible | Acetoacetyl-CoA + H+ + NADPH → (S)-3-hydroxybutanoyl-CoA(4-) + NADP+ | cytosol | - | (SAG0140_RS118130 or WP_000153115.1) or (WP_000153115.1 or SAG0140_RS118130) | -
SSALxr: succinate-semialdehyde dehydrogenase (NAD), reversible | H2O + NAD+ + Succinic semialdehyde ⇌ 2 H+ + NADH + Succinate | cytosol | 1.2.1.16, 1.2.1.24 | SAG0140_RS116775 | -